Fluorobenzoate degradation in Escherichia coli 8 0586
Subsystem of AGORA2 Escherichia coli 8 0586, a genome-scale metabolic model of Escherichia coli 8 0586, version 2.01. It holds 3 reactions and 1 gene.

1. 3-fluorocyclohexadiene-cis,cis-1,2-diol-1-carboxylate:NAD+oxidoreductase (decarboxylating)
   3-Fluorocyclohexadiene-cis,cis-1,2-diol-1-carboxylate + NAD+ → 3-Fluorocatechol + CO2 + NADH  (cytosol)
   Genes: WP_000347633.1

2. 4-fluorocyclohexadiene-cis,cis-1,2-diol-1-carboxylate:NAD+oxidoreductase (decarboxylating)
   4-Fluorocyclohexadiene-cis,cis-1,2-diol-1-carboxylate + NAD+ ⇌ 4-Fluorocatechol + CO2 + NADH  (cytosol)
   Genes: WP_000347633.1

3. 5-Fluorocyclohexadiene-cis,cis-1,2-diol-1-carboxylate:NAD+oxidoreductase (decarboxylating)
   5-Fluorocyclohexadiene-cis,cis-1,2-diol-1-carboxylate + NAD+ ⇌ 4-Fluorocatechol + CO2 + NADH  (cytosol)
   Genes: WP_000347633.1